# Metabolic pathways - Echinicola soli (part 7 of 7)
KEGG pathway echi01100
Organism: Echinicola soli (Prokaryotes > Bacteria > Bacteroidota > Echinicola)
The steps and any description are KEGG's general ones. This genome's genes are matched to them by orthology.
Only part of this genome's gene assignments is listed here.

Further reactions:
  Arabinan <=> L-Arabinose. Arabinan + H2O <=> Arabinan + L-Arabinose (R01762, EC 3.2.1.55). Catalysed by alpha-L-arabinofuranosidase: FKX85_02215, FKX85_07935; arabinoxylan arabinofuranohydrolase: FKX85_19300, FKX85_19305.
  Lactose <=> alpha-D-Glucose + D-Galactose. Lactose + H2O <=> alpha-D-Glucose + D-Galactose (R01678, EC 3.2.1.23). Catalysed by beta-galactosidase: FKX85_02035, FKX85_07850, FKX85_07960, FKX85_07965, FKX85_08145, FKX85_09080, FKX85_10205, FKX85_16980, FKX85_19410.
  sn-Glycerol 3-phosphate <=> Glycerone phosphate. sn-Glycerol 3-phosphate + NAD+ <=> Glycerone phosphate + NADH + H+ (R00842, EC 1.1.1.94). Catalysed by glycerol-3-phosphate dehydrogenase (NAD(P)+): FKX85_01580.
  sn-Glycerol 3-phosphate <=> Glycerone phosphate. sn-Glycerol 3-phosphate + NADP+ <=> Glycerone phosphate + NADPH + H+ (R00844, EC 1.1.1.94). Catalysed by glycerol-3-phosphate dehydrogenase (NAD(P)+): FKX85_01580.
  sn-Glycerol 3-phosphate <=> Glycerol. ATP + Glycerol <=> ADP + sn-Glycerol 3-phosphate (R00847, EC 2.7.1.30). Catalysed by glycerol kinase: glpK (FKX85_03985), glpK (FKX85_08575).
  sn-Glycerol 3-phosphate <=> Glycerone phosphate. sn-Glycerol 3-phosphate + FAD <=> Glycerone phosphate + FADH2 (R00848, EC 1.1.5.3). Catalysed by glycerol-3-phosphate dehydrogenase: FKX85_08580.
  1,2-Diacyl-sn-glycerol <=> Phosphatidate. ATP + 1,2-Diacyl-sn-glycerol <=> ADP + Phosphatidate (R02240, EC 2.7.1.107). Catalysed by diacylglycerol kinase (ATP): FKX85_10745.
  N-Acetyl-D-glucosamine 6-phosphate <=> D-Glucosamine 6-phosphate. N-Acetyl-D-glucosamine 6-phosphate + H2O <=> D-Glucosamine 6-phosphate + Acetate (R02059, EC 3.5.1.25). Catalysed by N-acetylglucosamine-6-phosphate deacetylase: FKX85_19760.
  N-Acetyl-D-glucosamine 6-phosphate <=> N-Acetylmuramic acid 6-phosphate. (R)-Lactate + N-Acetyl-D-glucosamine 6-phosphate <=> N-Acetylmuramic acid 6-phosphate + H2O (R08555, EC 4.2.1.126). Catalysed by N-acetylmuramic acid 6-phosphate etherase: murQ (FKX85_03420), murQ (FKX85_09655).
  Phytic acid <=> D-myo-Inositol 1,2,4,5,6-pentakisphosphate. Phytic acid + H2O <=> D-myo-Inositol 1,2,4,5,6-pentakisphosphate + Orthophosphate (R03371, EC 3.1.3.8). Catalysed by 3-phytase: FKX85_17650.
  Globotriaosylceramide <=> Globoside. H2O + Globoside <=> N-Acetyl-D-galactosamine + Globotriaosylceramide (R05963, EC 3.2.1.52). Catalysed by hexosaminidase: FKX85_01005, FKX85_05730, FKX85_10275, FKX85_10760, FKX85_11460, FKX85_19755.
  GM3 <=> GM2. GM2 + H2O <=> GM3 + N-Acetyl-D-galactosamine (R06004, EC 3.2.1.52). Catalysed by hexosaminidase: FKX85_01005, FKX85_05730, FKX85_10275, FKX85_10760, FKX85_11460, FKX85_19755.
  Pectate <=> 4-(4-Deoxy-alpha-D-gluc-4-enuronosyl)-D-galacturonate. Pectate <=> 4-(4-Deoxy-alpha-D-gluc-4-enuronosyl)-D-galacturonate + Pectate (R02361, EC 4.2.2.2). Catalysed by pectate lyase: FKX85_12890.
  4-(4-Deoxy-alpha-D-gluc-4-enuronosyl)-D-galacturonate <=> 5-Dehydro-4-deoxy-D-glucuronate. 4-(4-Deoxy-alpha-D-gluc-4-enuronosyl)-D-galacturonate <=> 2 5-Dehydro-4-deoxy-D-glucuronate (R04382, EC 4.2.2.6). Catalysed by oligogalacturonide lyase: FKX85_12555.
  5-Dehydro-4-deoxy-D-glucuronate <=> (4S)-4,6-Dihydroxy-2,5-dioxohexanoate (R04383, EC 5.3.1.17). Catalysed by 4-deoxy-L-threo-5-hexosulose-uronate ketol-isomerase: kduI (FKX85_18805).
  Digalacturonate <=> 4-Deoxy-L-threo-hex-4-enopyranuronate. Digalacturonate <=> 4-Deoxy-L-threo-hex-4-enopyranuronate + D-Galacturonate (R13198, EC 4.2.2.6). Catalysed by oligogalacturonide lyase: FKX85_12555.
  D-Glucose 6-phosphate <=> D-Glucose. ATP + D-Glucose <=> ADP + D-Glucose 6-phosphate (R00299, EC 2.7.1.2). Catalysed by glucokinase: FKX85_16350, FKX85_17030, FKX85_18295.
  D-Glucose 6-phosphate <=> D-Fructose 6-phosphate (R00771, EC 5.3.1.9). Catalysed by glucose-6-phosphate isomerase: FKX85_18930.
  Lactosylceramide <=> Glucosylceramide. Lactosylceramide + H2O <=> Glucosylceramide + D-Galactose (R03355, EC 3.2.1.23). Catalysed by beta-galactosidase: FKX85_02035, FKX85_07850, FKX85_07960, FKX85_07965, FKX85_08145, FKX85_09080, FKX85_10205, FKX85_16980, FKX85_19410.
  Lactosylceramide sulfate <=> Gangliotriaosylceramide-II3 sulfate. Gangliotriaosylceramide-II3 sulfate + H2O <=> Lactosylceramide sulfate + N-Acetyl-D-galactosamine (R12963, EC 3.2.1.52). Catalysed by hexosaminidase: FKX85_01005, FKX85_05730, FKX85_10275, FKX85_10760, FKX85_11460, FKX85_19755.
  Lactosylceramide <=> Lactosylceramide sulfate. Lactosylceramide sulfate + H2O <=> Lactosylceramide + Sulfate (R12961, EC 3.1.6.8). Catalysed by arylsulfatase A: FKX85_04085.
  Glutathione <=> Cys-Gly. Glutathione + H2O <=> Cys-Gly + L-Glutamate (R00494, EC 3.4.19.13). Catalysed by gamma-glutamyltranspeptidase / glutathione hydrolase: ggt (FKX85_18490).
  Cys-Gly <=> Glycine + L-Cysteine. Cys-Gly + H2O <=> L-Cysteine + Glycine (R00899, EC 3.4.11.1, 3.4.11.2). Catalysed by leucyl aminopeptidase: FKX85_00910; aminopeptidase N: FKX85_01345.
  Glutathione <=> (5-L-Glutamyl)-L-amino acid. Glutathione + L-Amino acid <=> Cys-Gly + (5-L-Glutamyl)-L-amino acid (R01262, EC 2.3.2.2). Catalysed by gamma-glutamyltranspeptidase / glutathione hydrolase: ggt.
  R-S-Glutathione <=> R-S-Cysteinylglycine. R-S-Glutathione + H2O <=> R-S-Cysteinylglycine + L-Glutamate (R03916, EC 2.3.2.2). Catalysed by gamma-glutamyltranspeptidase / glutathione hydrolase: ggt.
  R-S-Cysteinylglycine <=> S-Substituted L-cysteine. R-S-Cysteinylglycine + H2O <=> S-Substituted L-cysteine + Glycine (R04951, EC 3.4.11.1, 3.4.11.2). Catalysed by leucyl aminopeptidase: FKX85_00910; aminopeptidase N: FKX85_01345.
  Glutathione disulfide <=> Glutathione. Hydrogen peroxide + 2 Glutathione <=> Glutathione disulfide + 2 H2O (R00274, EC 1.11.1.9). Catalysed by glutathione peroxidase: FKX85_11760.
  L-Fucose <=> L-Fuculose (R03163, EC 5.3.1.25, 5.3.1.3). Catalysed by L-fucose/D-arabinose isomerase: FKX85_04000.
  L-Fucose <=> L-Fucono-1,5-lactone. L-Fucose + NAD+ <=> L-Fucono-1,5-lactone + NADH + H+ (R08926, EC 1.1.1.122). Catalysed by D-threo-aldose 1-dehydrogenase: FKX85_02190.
  L-Fucono-1,5-lactone <=> L-Fuconate. L-Fucono-1,5-lactone + H2O <=> L-Fuconate (R10689, EC 3.1.1.120). Catalysed by L-fucono-1,5-lactonase: FKX85_08100, FKX85_13895.
  4-Hydroxy-2-oxoglutarate <=> Glyoxylate. 4-Hydroxy-2-oxoglutarate <=> Pyruvate + Glyoxylate (R00470, EC 4.1.3.42). Catalysed by 2-dehydro-3-deoxyphosphogluconate aldolase / (4S)-4-hydroxy-2-oxoglutarate aldolase: FKX85_15225, FKX85_17750.
  L-Asparagine <=> L-Aspartate. L-Asparagine + H2O <=> L-Aspartate + Ammonia (R00485, EC 3.5.1.1). Catalysed by L-asparaginase: FKX85_00390; L-asparaginase / beta-aspartyl-peptidase: FKX85_03215.
  L-Asparagine <=> L-Aspartate. ATP + L-Aspartate + L-Glutamine + H2O <=> AMP + Diphosphate + L-Asparagine + L-Glutamate (R00578, EC 6.3.5.4). Catalysed by asparagine synthase (glutamine-hydrolysing): asnB (FKX85_04050).
  ITP <=> IDP. ITP + H2O <=> IDP + Orthophosphate (R00719, EC 3.6.1.73). Catalysed by inosine/xanthosine triphosphatase: yjjX (FKX85_04190).
  ITP <=> IMP. ITP + H2O <=> IMP + Diphosphate (R00720, EC 3.6.1.66). Catalysed by XTP/dITP diphosphohydrolase: FKX85_04475.
  ITP <=> IDP. ATP + IDP <=> ADP + ITP (R00722, EC 2.7.4.6). Catalysed by nucleoside-diphosphate kinase: FKX85_06010.
  Ethanol <=> Acetaldehyde. Ethanol + NADP+ <=> Acetaldehyde + NADPH + H+ (R00746, EC 1.1.1.2). Catalysed by alcohol dehydrogenase (NADP+): FKX85_15610.
  Dolichyl phosphate D-mannose <=> GDP-mannose + Dolichyl phosphate. GDP-mannose + Dolichyl phosphate <=> GDP + Dolichyl phosphate D-mannose (R01009, EC 2.4.1.83). Catalysed by dolichol-phosphate mannosyltransferase: FKX85_11700.
  D-Ribose <=> D-Ribose 5-phosphate. ATP + D-Ribose <=> ADP + D-Ribose 5-phosphate (R01051, EC 2.7.1.15). Catalysed by ribokinase: rbsK (FKX85_20650).
  ADP-ribose <=> D-Ribose 5-phosphate. ADP-ribose + H2O <=> AMP + D-Ribose 5-phosphate (R01054, EC 3.6.1.13, 3.6.1.-). Catalysed by ADP-ribose diphosphatase: FKX85_10440.
  O-Acetyl-L-homoserine <=> L-Homocysteine. O-Acetyl-L-homoserine + Hydrogen sulfide <=> L-Homocysteine + Acetate (R01287, EC 2.5.1.49). Catalysed by O-acetylhomoserine (thiol)-lyase: FKX85_16405.
  2-Oxosuccinamate <=> Oxaloacetate. 2-Oxosuccinamate + H2O <=> Oxaloacetate + Ammonia (R00348, EC 3.5.1.3). Catalysed by omega-amidase: FKX85_09180.
  Acyl-[acyl-carrier protein] <=> trans-2,3-Dehydroacyl-[acyl-carrier protein]. Acyl-[acyl-carrier protein] + NADP+ <=> trans-2,3-Dehydroacyl-[acyl-carrier protein] + NADPH + H+ (R01404, EC 1.3.1.10). Catalysed by enoyl-[acyl-carrier protein] reductase I: FKX85_09810.
  5-Methylcytosine <=> Thymine. 5-Methylcytosine + H2O <=> Thymine + Ammonia (R01411, EC 3.5.4.1). Catalysed by cytosine/creatinine deaminase: FKX85_13460.
  1,4-beta-D-Xylan <=> D-Xylose. D-Xylose + 1,4-beta-D-Xylan <=> 1,4-beta-D-Xylan + H2O (R01433, EC 3.2.1.37). Catalysed by xylan 1,4-beta-xylosidase: FKX85_05620, FKX85_13040, FKX85_17565, FKX85_19295, FKX85_19595.
  2-Dehydro-3-deoxy-D-xylonate <=> Pyruvate. 2-Dehydro-3-deoxy-D-xylonate <=> Pyruvate + Glycolaldehyde (R01782, EC 4.1.2.28). Catalysed by 2-dehydro-3-deoxy-D-pentonate aldolase: FKX85_03990.
  D-Xylose <=> D-Xylulose (R01432, EC 5.3.1.5). Catalysed by xylose isomerase: xylA.
  Cob(I)alamin <=> Cobamide coenzyme. ATP + Cob(I)alamin <=> Triphosphate + Cobamide coenzyme (R01492, EC 2.5.1.17). Catalysed by cob(I)alamin adenosyltransferase: FKX85_10475.
  Deoxycytidine <=> dCMP. dCMP + H2O <=> Deoxycytidine + Orthophosphate (R01664, EC 3.1.3.5). Catalysed by 5'-nucleotidase: FKX85_02415, FKX85_03730; 5'/3'-nucleotidase: surE.
  Deoxycytidine <=> dCMP. ATP + Deoxycytidine <=> ADP + dCMP (R01666, EC 2.7.1.74). Catalysed by deoxyadenosine/deoxycytidine kinase: FKX85_17055.
  Pyridoxal <=> Pyridoxamine. Pyridoxamine + H2O + Oxygen <=> Pyridoxal + Ammonia + Hydrogen peroxide (R01710, EC 1.4.3.5). Catalysed by pyridoxamine 5'-phosphate oxidase: pdxH.
  Pyridoxal <=> Pyridoxine. Pyridoxine + Oxygen <=> Pyridoxal + Hydrogen peroxide (R01711, EC 1.4.3.5). Catalysed by pyridoxamine 5'-phosphate oxidase: pdxH.
  (R)-S-Lactoylglutathione <=> (R)-Lactate. (R)-S-Lactoylglutathione + H2O <=> Glutathione + (R)-Lactate (R01736, EC 3.1.2.6). Catalysed by hydroxyacylglutathione hydrolase: FKX85_10815, FKX85_13410.
  O-Acetyl-L-homoserine <=> L-Homoserine. Acetyl-CoA + L-Homoserine <=> CoA + O-Acetyl-L-homoserine (R01776, EC 2.3.1.31). Catalysed by homoserine O-acetyltransferase/O-succinyltransferase: metX.
  O-Acetyl-L-homoserine <=> L-Homocysteine. O-Acetyl-L-homoserine + Thiosulfate + Thioredoxin + H+ <=> L-Homocysteine + Sulfite + Thioredoxin disulfide + Acetate (R02026). Catalysed by cystathionine gamma-synthase: FKX85_08405; O-acetylhomoserine (thiol)-lyase: FKX85_16405.
  Imidazole-4-acetaldehyde <=> Imidazole-4-acetate. Imidazole-4-acetaldehyde + NAD+ + H2O <=> Imidazole-4-acetate + NADH + H+ (R04065, EC 1.2.1.3). Catalysed by aldehyde dehydrogenase (NAD+): FKX85_07145.
  Nicotinamide-beta-riboside <=> Nicotinamide. Nicotinamide-beta-riboside + Orthophosphate <=> Nicotinamide + alpha-D-Ribose 1-phosphate (R02294, EC 2.4.2.1). Catalysed by purine-nucleoside phosphorylase: FKX85_01485.
  Nicotinamide-beta-riboside <=> Nicotinamide D-ribonucleotide. Nicotinamide D-ribonucleotide + H2O <=> Nicotinamide-beta-riboside + Orthophosphate (R02323, EC 3.1.3.5). Catalysed by 5'-nucleotidase: FKX85_02415, FKX85_03730; 5'/3'-nucleotidase: surE.
  Nicotinamide D-ribonucleotide <=> NAD+. ATP + Nicotinamide D-ribonucleotide <=> Diphosphate + NAD+ (R00137, EC 2.7.7.18). Catalysed by nicotinate-nucleotide adenylyltransferase: FKX85_01395.
  L-Rhamnose <=> L-Rhamnulose (R02437, EC 5.3.1.14). Catalysed by L-rhamnose isomerase / sugar isomerase: FKX85_07510.
  Deoxycytidine <=> Deoxyuridine. Deoxycytidine + H2O <=> Deoxyuridine + Ammonia (R02485, EC 3.5.4.5). Catalysed by cytidine deaminase: FKX85_08855.
  Deoxyuridine <=> dUMP. ATP + Deoxyuridine <=> ADP + dUMP (R02099, EC 2.7.1.21). Catalysed by thymidine kinase: FKX85_06985.
  Deoxyuridine <=> dUMP. dUMP + H2O <=> Deoxyuridine + Orthophosphate (R02102, EC 3.1.3.5). Catalysed by 5'-nucleotidase: FKX85_02415, FKX85_03730; 5'/3'-nucleotidase: surE.
  Deoxyuridine <=> Uracil. Deoxyuridine + Orthophosphate <=> Uracil + 2-Deoxy-D-ribose 1-phosphate (R02484, EC 2.4.2.3, 2.4.2.1). Catalysed by uridine phosphorylase: FKX85_08715; purine-nucleoside phosphorylase: FKX85_01485.
  (R)-Lactaldehyde <=> Methylglyoxal. (R)-Lactaldehyde + NAD+ <=> Methylglyoxal + NADH + H+ (R02527, EC 1.1.1.79). Catalysed by glyoxylate/hydroxypyruvate reductase: FKX85_16105.
  (R)-S-Lactoylglutathione <=> Methylglyoxal. (R)-S-Lactoylglutathione <=> Glutathione + Methylglyoxal (R02530, EC 4.4.1.5). Catalysed by lactoylglutathione lyase: FKX85_09155.
  beta-D-Fructose 6-phosphate <=> alpha-D-Glucose 6-phosphate. alpha-D-Glucose 6-phosphate <=> beta-D-Fructose 6-phosphate (R02740, EC 5.3.1.9). Catalysed by glucose-6-phosphate isomerase: FKX85_18930.
  2-Deoxy-D-ribose 5-phosphate <=> D-Glyceraldehyde 3-phosphate. 2-Deoxy-D-ribose 5-phosphate <=> D-Glyceraldehyde 3-phosphate + Acetaldehyde (R01066, EC 4.1.2.4). Catalysed by deoxyribose-phosphate aldolase: deoC (FKX85_07575).
  2-Deoxy-D-ribose 5-phosphate <=> Deoxyribose. 2-Deoxy-D-ribose 5-phosphate + ADP <=> Deoxyribose + ATP (R02750, EC 2.7.1.15). Catalysed by ribokinase: rbsK.
  3-Oxoacyl-[acyl-carrier protein] <=> (3R)-3-Hydroxyacyl-[acyl-carrier protein]. (3R)-3-Hydroxyacyl-[acyl-carrier protein] + NADP+ <=> 3-Oxoacyl-[acyl-carrier protein] + NADPH + H+ (R02767, EC 1.1.1.100). Catalysed by 3-oxoacyl-[acyl-carrier protein] reductase: FKX85_20375, fabG.
  (3R)-3-Hydroxyacyl-[acyl-carrier protein] <=> trans-2,3-Dehydroacyl-[acyl-carrier protein]. (3R)-3-Hydroxyacyl-[acyl-carrier protein] <=> trans-2,3-Dehydroacyl-[acyl-carrier protein] + H2O (R10208, EC 4.2.1.59). Catalysed by UDP-3-O-[3-hydroxymyristoyl] N-acetylglucosamine deacetylase / 3-hydroxyacyl-[acyl-carrier-protein] dehydratase: FKX85_10655.
  UDP-N-acetylmuramoyl-L-alanine <=> UDP-N-acetylmuramoyl-L-alanyl-D-glutamate. ATP + UDP-N-acetylmuramoyl-L-alanine + D-Glutamate <=> ADP + Orthophosphate + UDP-N-acetylmuramoyl-L-alanyl-D-glutamate (R02783, EC 6.3.2.9). Catalysed by UDP-N-acetylmuramoylalanine--D-glutamate ligase: murD (FKX85_01525).
  UDP-N-acetylmuramoyl-L-alanyl-gamma-D-glutamyl-L-lysine <=> UDPMurNAc(oyl-L-Ala-D-gamma-Glu-L-Lys-D-Ala-D-Ala). ATP + UDP-N-acetylmuramoyl-L-alanyl-gamma-D-glutamyl-L-lysine + D-Alanyl-D-alanine <=> ADP + Orthophosphate + UDPMurNAc(oyl-L-Ala-D-gamma-Glu-L-Lys-D-Ala-D-Ala) (R04573, EC 6.3.2.10). Catalysed by Alr-MurF fusion protein: FKX85_07115; UDP-N-acetylmuramoyl-tripeptide--D-alanyl-D-alanine ligase: FKX85_09190.
  UDPMurNAc(oyl-L-Ala-D-gamma-Glu-L-Lys-D-Ala-D-Ala) <=> MurAc(oyl-L-Ala-D-gamma-Glu-L-Lys-D-Ala-D-Ala)-diphospho-undecaprenol. UDPMurNAc(oyl-L-Ala-D-gamma-Glu-L-Lys-D-Ala-D-Ala) + di-trans,poly-cis-Undecaprenyl phosphate <=> UMP + MurAc(oyl-L-Ala-D-gamma-Glu-L-Lys-D-Ala-D-Ala)-diphospho-undecaprenol (R05629, EC 2.7.8.13). Catalysed by phospho-N-acetylmuramoyl-pentapeptide-transferase: FKX85_01530.
  MurAc(oyl-L-Ala-D-gamma-Glu-L-Lys-D-Ala-D-Ala)-diphospho-undecaprenol <=> Undecaprenyl-diphospho-N-acetylmuramoyl-(N-acetylglucosamine)-L-alanyl-gamma-D-glutamyl-L-lysyl-D-alanyl-D-alanine. MurAc(oyl-L-Ala-D-gamma-Glu-L-Lys-D-Ala-D-Ala)-diphospho-undecaprenol + UDP-N-acetyl-alpha-D-glucosamine <=> Undecaprenyl-diphospho-N-acetylmuramoyl-(N-acetylglucosamine)-L-alanyl-gamma-D-glutamyl-L-lysyl-D-alanyl-D-alanine + UDP (R05662, EC 2.4.1.227). Catalysed by UDP-N-acetylglucosamine--N-acetylmuramyl-(pentapeptide) pyrophosphoryl-undecaprenol N-acetylglucosamine transferase: murG.
  XTP <=> Xanthosine 5'-phosphate. XTP + H2O <=> Xanthosine 5'-phosphate + Diphosphate (R02720, EC 3.6.1.66). Catalysed by XTP/dITP diphosphohydrolase: FKX85_04475.
  Pantetheine <=> Pantetheine 4'-phosphate. ATP + Pantetheine <=> ADP + Pantetheine 4'-phosphate (R02971, EC 2.7.1.33). Catalysed by type III pantothenate kinase: FKX85_04110, FKX85_06300.
  UDP-N-acetylmuramoyl-L-alanine <=> UDP-N-acetylmuramate. ATP + UDP-N-acetylmuramate + L-Alanine <=> ADP + Orthophosphate + UDP-N-acetylmuramoyl-L-alanine (R03193, EC 6.3.2.8). Catalysed by UDP-N-acetylmuramate--alanine ligase: FKX85_01510.
  O-Acetyl-L-homoserine <=> L-Cystathionine. O-Acetyl-L-homoserine + L-Cysteine <=> L-Cystathionine + Acetate (R03217, EC 2.5.1.48). Catalysed by cystathionine gamma-synthase: FKX85_08405.
  4-Trimethylammoniobutanal <=> 4-Trimethylammoniobutanoate. 4-Trimethylammoniobutanal + NAD+ + H2O <=> 4-Trimethylammoniobutanoate + NADH + H+ (R03283, EC 1.2.1.3). Catalysed by aldehyde dehydrogenase (NAD+): FKX85_07145.
  3'-AMP <=> Adenosine. 3'-AMP + H2O <=> Adenosine + Orthophosphate (R01562, EC 3.1.3.6). Catalysed by 5'/3'-nucleotidase: surE.
  3'-UMP <=> Uridine. 3'-UMP + H2O <=> Uridine + Orthophosphate (R01877, EC 3.1.3.6). Catalysed by 5'/3'-nucleotidase: surE.
  Carbamate <=> Carbamoyl phosphate. ATP + Carbamate <=> ADP + Carbamoyl phosphate (R01395, EC 6.3.5.5). Catalysed by carbamoyl-phosphate synthase large subunit: carB; carbamoyl-phosphate synthase small subunit: carA.
  D-Allose 6-phosphate <=> D-Allulose 6-phosphate (R09030, EC 5.3.1.6). Catalysed by ribose 5-phosphate isomerase B: rpiB, FKX85_13535.
  L-Selenocysteine <=> L-Alanine + Hydrogen selenide. L-Selenocysteine + Reduced acceptor <=> Hydrogen selenide + L-Alanine + Acceptor (R03599, EC 4.4.1.16). Catalysed by cysteine desulfurase / selenocysteine lyase: FKX85_14455.
  2-Dehydro-3-deoxy-L-fuconate <=> L-Fuconate. L-Fuconate <=> 2-Dehydro-3-deoxy-L-fuconate + H2O (R03688, EC 4.2.1.68). Catalysed by L-fuconate dehydratase: FKX85_06435, FKX85_13910.
  Phylloquinone <=> Phylloquinol. Phylloquinone + NADH + H+ <=> Phylloquinol + NAD+ (R03816, EC 1.6.5.2). Catalysed by NAD(P)H dehydrogenase (quinone): FKX85_03325.
  Glutaminyl-tRNA <=> L-Glutamyl-tRNA(Gln). Glutaminyl-tRNA + L-Glutamate + Orthophosphate + ADP <=> L-Glutamyl-tRNA(Gln) + L-Glutamine + ATP + H2O (R03905, EC 6.3.5.7). Catalysed by aspartyl-tRNA(Asn)/glutamyl-tRNA(Gln) amidotransferase subunit A: gatA (FKX85_19125); aspartyl-tRNA(Asn)/glutamyl-tRNA(Gln) amidotransferase subunit B: gatB (FKX85_14365); aspartyl-tRNA(Asn)/glutamyl-tRNA(Gln) amidotransferase subunit C: gatC (FKX85_10490).
  3'-CMP <=> Cytidine. 3'-CMP + H2O <=> Cytidine + Orthophosphate (R02370, EC 3.1.3.6). Catalysed by 5'/3'-nucleotidase: surE.
  Globoside <=> alpha-D-Galactosyl-(1->4)-beta-D-galactosyl-(1->4)-beta-D-glucosyl-(1<->1)-ceramide. alpha-D-Galactosyl-(1->4)-beta-D-galactosyl-(1->4)-beta-D-glucosyl-(1<->1)-ceramide + N-Acetyl-D-galactosamine <=> Globoside + H2O (R04184, EC 3.2.1.52). Catalysed by hexosaminidase: FKX85_01005, FKX85_05730, FKX85_10275, FKX85_10760, FKX85_11460, FKX85_19755.
  O-1-Alk-1-enyl-2-acyl-sn-glycero-3-phosphoethanolamine <=> 1-Alkenyl-2-acylglycerol. O-1-Alk-1-enyl-2-acyl-sn-glycero-3-phosphoethanolamine + H2O <=> 1-Alkenyl-2-acylglycerol + Ethanolamine phosphate (R07381, EC 3.1.4.3). Catalysed by phospholipase C: FKX85_05915.
  N-Acetyl-D-galactosaminyl-(N-acetylneuraminyl)-D-galactosyl-D-glucosylceramide <=> GM3. N-Acetyl-D-galactosaminyl-(N-acetylneuraminyl)-D-galactosyl-D-glucosylceramide + H2O <=> GM3 + N-Acetyl-D-galactosamine (R04586, EC 3.2.1.52). Catalysed by hexosaminidase: FKX85_01005, FKX85_05730, FKX85_10275, FKX85_10760, FKX85_11460, FKX85_19755.
  5-Hydroxyindoleacetaldehyde <=> 5-Hydroxyindoleacetate. 5-Hydroxyindoleacetaldehyde + NAD+ + H2O <=> 5-Hydroxyindoleacetate + H+ + NADH (R04903, EC 1.2.1.3). Catalysed by aldehyde dehydrogenase (NAD+): FKX85_07145.
  5-Hydroxykynurenamine <=> 5-Hydroxykynurenine. 5-Hydroxykynurenamine + CO2 <=> 5-Hydroxykynurenine (R04909, EC 4.1.1.28). Catalysed by aromatic-L-amino-acid/L-tryptophan decarboxylase: FKX85_05025.
  Se-Methyl-L-selenocysteine <=> Methaneselenol. Se-Methyl-L-selenocysteine + H2O <=> Pyruvate + Ammonia + Methaneselenol (R09366, EC 4.4.1.1). Catalysed by cystathionine gamma-lyase: FKX85_09890.
  L-Selenocysteine <=> L-Selenocystathionine. O-Phosphorylhomoserine + L-Selenocysteine <=> L-Selenocystathionine + Orthophosphate (R04944, EC 2.5.1.48). Catalysed by cystathionine gamma-synthase: FKX85_08405.
  Selenohomocysteine <=> L-Selenomethionine. Selenohomocysteine + 5-Methyltetrahydropteroyltri-L-glutamate <=> L-Selenomethionine + Tetrahydropteroyltri-L-glutamate (R09365, EC 2.1.1.13, 2.1.1.14). Catalysed by 5-methyltetrahydrofolate--homocysteine methyltransferase: FKX85_15170, metH; 5-methyltetrahydropteroyltriglutamate--homocysteine methyltransferase: metE.
  L-Selenomethionine <=> Methaneselenol. L-Selenomethionine + H2O <=> Methaneselenol + Ammonia + 2-Oxobutanoate (R04770, EC 4.4.1.1). Catalysed by cystathionine gamma-lyase: FKX85_09890.
  L-Selenomethionine <=> Selenomethionyl-tRNA(Met). ATP + L-Selenomethionine + tRNA(Met) <=> AMP + Diphosphate + Selenomethionyl-tRNA(Met) (R04773, EC 6.1.1.10). Catalysed by methionyl-tRNA synthetase: metG (FKX85_10835).
  L-Selenocysteine <=> L-Selenocystathionine. O-Succinyl-L-homoserine + L-Selenocysteine <=> L-Selenocystathionine + Succinate (R04946, EC 2.5.1.48). Catalysed by cystathionine gamma-synthase: FKX85_08405.
  GA2 <=> Lactosylceramide. GA2 + H2O <=> Lactosylceramide + N-Acetyl-D-galactosamine (R03492, EC 3.2.1.52). Catalysed by hexosaminidase: FKX85_01005, FKX85_05730, FKX85_10275, FKX85_10760, FKX85_11460, FKX85_19755.
  Guanosine 3'-phosphate <=> Guanosine. Guanosine 3'-phosphate + H2O <=> Guanosine + Orthophosphate (R02148, EC 3.1.3.6). Catalysed by 5'/3'-nucleotidase: surE.
  trans-3-Chloroacrylic acid <=> trans-3-Chloroallyl aldehyde. trans-3-Chloroallyl aldehyde + H2O <=> trans-3-Chloroacrylic acid + 2 H+ (R05237, EC 1.2.1.3). Catalysed by aldehyde dehydrogenase (NAD+): FKX85_07145.
  cis-3-Chloroacrylic acid <=> cis-3-Chloroallyl aldehyde. cis-3-Chloroallyl aldehyde + H2O <=> cis-3-Chloroacrylic acid + 2 H+ (R05238, EC 1.2.1.3). Catalysed by aldehyde dehydrogenase (NAD+): FKX85_07145.
  Chloroacetic acid <=> Chloroacetaldehyde. Chloroacetaldehyde + NAD+ + H2O <=> Chloroacetic acid + NADH + H+ (R05286, EC 1.2.1.3). Catalysed by aldehyde dehydrogenase (NAD+): FKX85_07145.
  L-Allothreonine <=> Glycine. L-Allothreonine <=> Glycine + Acetaldehyde (R06171, EC 4.1.2.48). Catalysed by threonine aldolase: FKX85_21000.
  Linamarin <=> Acetone cyanohydrin. Linamarin + H2O <=> Acetone cyanohydrin + beta-D-Glucose (R10040, EC 3.2.1.21). Catalysed by beta-glucosidase: FKX85_11435, bglX, FKX85_19280.
  (S)-2-Aminobutanoate <=> 2-Oxobutanoate. (S)-2-Aminobutanoate + 2-Oxoglutarate <=> 2-Oxobutanoate + L-Glutamate (R10991, EC 2.6.1.42). Catalysed by branched-chain amino acid aminotransferase: FKX85_00045, FKX85_07765, FKX85_10470.
  H. pylori KDO2-lipid IVA <=> Stearoyl-KDO2-lipid IVA. Octadecanoyl-[acyl-carrier protein] + H. pylori KDO2-lipid IVA <=> Stearoyl-KDO2-lipid IVA + Acyl-carrier protein (R12193, EC 2.3.1.-). Catalysed by Kdo2-lipid IVA lauroyltransferase/acyltransferase: FKX85_01415.
  Daidzin <=> Daidzein. Daidzin + H2O <=> Daidzein + beta-D-Glucose (R13051, EC 3.2.1.21). Catalysed by beta-glucosidase: FKX85_11435, bglX, FKX85_19280.
  Acyl-[acyl-carrier protein] + Malonyl-[acyl-carrier protein] <=> 3-Oxoacyl-[acyl-carrier protein] + CO2 + Acyl-carrier protein (R02768, EC 2.3.1.179). Catalysed by 3-oxoacyl-[acyl-carrier-protein] synthase II: FKX85_00470, fabF.

Other genes on the map:
  FKX85_17115: acyl-CoA desaturase [K00507; EC 1.14.19.1]
  atpB (FKX85_02745): F-type H+-transporting ATPase subunit a [K02108]
  atpE (FKX85_02740): F-type H+-transporting ATPase subunit c [K02110]
  FKX85_02725: F0F1 ATP synthase subunit alpha [K02111; EC 7.1.2.2, 7.2.2.1]
  atpD (FKX85_08555): F0F1 ATP synthase subunit beta [K02112; EC 7.1.2.2, 7.2.2.1]
  atpH (FKX85_02730): F-type H+-transporting ATPase subunit delta [K02113]
  atpC (FKX85_08560): F-type H+-transporting ATPase subunit epsilon [K02114]
  atpG (FKX85_02720): F-type H+-transporting ATPase subunit gamma [K02115]
  FKX85_10015: cytochrome c oxidase subunit I [K02274; EC 7.1.1.9]
  FKX85_10010: cytochrome c oxidase subunit II [K02275; EC 7.1.1.9]
  FKX85_10030: cytochrome oxidase subunit III [K02276; EC 7.1.1.9]
  FKX85_10035: cytochrome oxidase subunit III [K02276; EC 7.1.1.9]
  FKX85_10040: hypothetical protein [K02277; EC 7.1.1.9]
  FKX85_19775: glucosamine-6-phosphate deaminase [K02564; EC 3.5.99.6]
  FKX85_01540: PASTA domain-containing protein [K03587; EC 3.4.16.4]
  mtgA (FKX85_04555): monofunctional biosynthetic peptidoglycan transglycosylase [K03814; EC 2.4.99.28]
  FKX85_04180: NAD(P)\/FAD-dependent oxidoreductase [K03885; EC 1.6.5.9]
  FKX85_02775: penicillin-binding protein [K05366; EC 2.4.99.28, 3.4.16.4]
  mrdA (FKX85_07005): penicillin-binding protein 2 [K05515; EC 3.4.16.4]
  FKX85_18815: quinol oxidase [K05908; EC 1.8.5.2]
  FKX85_10585: D-alanyl-D-alanine carboxypeptidase [K07259; EC 3.4.16.4, 3.4.21.-]
  FKX85_17575: peptidase S13 [K07259; EC 3.4.16.4, 3.4.21.-]
  FKX85_13890: L-rhamnose mutarotase [K29028; EC 5.1.3.29]

Modules complete in this genome:
  Lysine biosynthesis, DAP aminotransferase pathway, aspartate => lysine (M00527)
  Valine/isoleucine biosynthesis, pyruvate => valine / 2-oxobutanoate => isoleucine (M00019)
  Tryptophan biosynthesis, chorismate => tryptophan (M00023)
  Tetrahydrofolate biosynthesis, GTP => THF (M00126)
  Histidine biosynthesis, PRPP => histidine (M00026)
  De novo purine biosynthesis, PRPP + glutamine => IMP (M00048)
  Adenine ribonucleotide biosynthesis, IMP => ADP,ATP (M00049)
  Guanine ribonucleotide biosynthesis, IMP => GDP,GTP (M00050)
  Pyrimidine ribonucleotide biosynthesis, UMP => UDP/UTP,CDP/CTP (M00052)
  Deoxyribonucleotide biosynthesis, ADP/GDP/CDP/UDP => dATP/dGTP/dCTP/dUTP (M00053)
  beta-Oxidation, acyl-CoA synthesis (M00086)
  CMP-KDO biosynthesis, ribulose-5P => CMP-KDO (M00063)
  Cysteine biosynthesis, homocysteine + serine => cysteine (M00338)
  Citrate cycle, first carbon oxidation, oxaloacetate => 2-oxoglutarate (M00010)
  Citrate cycle, second carbon oxidation, 2-oxoglutarate => oxaloacetate (M00011)
  Glycolysis, core module involving three-carbon compounds (M00002)
  Gluconeogenesis, oxaloacetate => fructose-6P (M00003)
  Pentose phosphate pathway (Pentose phosphate cycle) (M00004)
  PRPP biosynthesis, ribose-5P => PRPP (M00005)
  Pentose phosphate pathway, oxidative phase, glucose-6P => ribulose-5P (M00006)
  Glycolysis (Embden-Meyerhof pathway), glucose => pyruvate (M00001)
  Pantothenate biosynthesis, valine/L-aspartate => pantothenate (M00119)
  Pentose phosphate pathway, non-oxidative phase, fructose-6P => ribose-5P (M00007)
  Citrate cycle (TCA cycle, Krebs cycle) (M00009)
  Proline biosynthesis, glutamate => proline (M00015)
  Threonine biosynthesis, aspartate => homoserine => threonine (M00018)
  Coenzyme A biosynthesis, pantothenate => CoA (M00120)
  Heme biosynthesis, plants and bacteria, glutamate => heme (M00121)
  Biotin biosynthesis, pimeloyl-ACP/CoA => biotin (M00123)
  Lycopene biosynthesis, geranylgeranyl-PP => lycopene (M00097)
  Isoleucine biosynthesis, pyruvate => 2-oxobutanoate (M00535)
  Cytochrome c oxidase, prokaryotes (M00155)
  Glycine cleavage system (M00621)
  Galactose degradation, Leloir pathway, galactose => alpha-D-glucose-1P (M00632)
  UDP-Gal biosynthesis, Gal => UDP-Gal (M00554)
  Isoleucine biosynthesis, threonine => 2-oxobutanoate => isoleucine (M00570)
  Galacturonate degradation, bacteria, galacturonate => pyruvate + glyceraldehyde-3P (M00631)
  F-type ATPase, prokaryotes and chloroplasts (M00157)
  Leucine biosynthesis, 2-oxoisovalerate => 2-oxoisocaproate (M00432)
  Fatty acid biosynthesis, initiation (M00082)
  Fatty acid biosynthesis, elongation (M00083)
  CAM (Crassulacean acid metabolism), dark (M00168)
  Pyruvate oxidation, pyruvate => acetyl-CoA (M00307)
  Phosphatidylethanolamine (PE) biosynthesis, PA => PS => PE (M00093)
  dTDP-L-Rha biosynthesis, Glc-1P => dTDP-L-Rha (M00793)
  Lipoic acid biosynthesis, plants and bacteria, octanoyl-ACP => dihydrolipoyl-E2/H (M00881)
  Proline degradation, proline => glutamate (M00970)
  Proline metabolism (M00972)
  Thiamine salvage pathway, HMP/HET => TMP (M00899)
  UDP-GalNAcA biosynthesis, UDP-GlcNAc => UDP-GalNAcA (M01036)
  UDP-GlcA/GalA biosynthesis, UDP-Glc => UDP-GlcA => UDP-GalA (M00999)
  Astaxanthin biosynthesis, beta-carotene => astaxanthin (M01044)
  GDP-Man biosynthesis, Fru-6P => GDP-Man (M01000)

Related pathways:
  Glycolysis / Gluconeogenesis; Citrate cycle (TCA cycle); Pentose phosphate pathway; Pentose and glucuronate interconversions; Fructose and mannose metabolism; Galactose metabolism; Ascorbate and aldarate metabolism; Fatty acid biosynthesis; Fatty acid degradation; Ubiquinone and other terpenoid-quinone biosynthesis; Oxidative phosphorylation; Arginine biosynthesis; Purine metabolism; Pyrimidine metabolism; Alanine, aspartate and glutamate metabolism; Glycine, serine and threonine metabolism; Monobactam biosynthesis; Cysteine and methionine metabolism; Valine, leucine and isoleucine degradation; Valine, leucine and isoleucine biosynthesis; Lysine biosynthesis; Lysine degradation; Penicillin and cephalosporin biosynthesis; Arginine and proline metabolism; Carbapenem biosynthesis; Histidine metabolism; Tyrosine metabolism; Phenylalanine metabolism; Chlorocyclohexane and chlorobenzene degradation; Benzoate degradation; Fluorobenzoate degradation; Tryptophan metabolism; Phenylalanine, tyrosine and tryptophan biosynthesis; Novobiocin biosynthesis; beta-Alanine metabolism; Taurine and hypotaurine metabolism; Selenocompound metabolism; Cyanoamino acid metabolism; D-Amino acid metabolism; Glutathione metabolism; Starch and sucrose metabolism; Other glycan degradation; Amino sugar and nucleotide sugar metabolism; Streptomycin biosynthesis; Polyketide sugar unit biosynthesis; Acarbose and validamycin biosynthesis; Lipopolysaccharide biosynthesis; O-Antigen nucleotide sugar biosynthesis; O-Antigen repeat unit biosynthesis; Exopolysaccharide biosynthesis; Peptidoglycan biosynthesis; Teichoic acid biosynthesis; Glycerolipid metabolism; Inositol phosphate metabolism; Glycerophospholipid metabolism; alpha-Linolenic acid metabolism; Sphingolipid metabolism; Pyruvate metabolism; Toluene degradation; Chloroalkane and chloroalkene degradation; Glyoxylate and dicarboxylate metabolism; Propanoate metabolism; Styrene degradation; Butanoate metabolism; C5-Branched dibasic acid metabolism; One carbon pool by folate; Methane metabolism; Carbon fixation by Calvin cycle; Other carbon fixation pathways; Thiamine metabolism; Riboflavin metabolism; Vitamin B6 metabolism; Nicotinate and nicotinamide metabolism; Pantothenate and CoA biosynthesis; Biotin metabolism; Lipoic acid metabolism; Folate biosynthesis; Porphyrin metabolism; Terpenoid backbone biosynthesis; Carotenoid biosynthesis; Pinene, camphor and geraniol degradation; Nitrogen metabolism; Sulfur metabolism; Caprolactam degradation; Degradation of flavonoids; Biosynthesis of various plant secondary metabolites; Biosynthesis of unsaturated fatty acids
